Brevundimonas-naejangsanensis (paromita98/RECONSTRUCTION-OF-GENOME-SCALE-METABOLIC-MODEL): urea cycle
Organism: Brevundimonas naejangsanensis
5 reactions and 3 genes.

reaction | equation | compartment | EC | gene rule | PMID
Carbon-dioxide:ammonia ligase (ADP-forming,carbamate-phosphorylating) | H2O + CO2 + NH3 + 2 ATP -> Phosphate + 3 H+ + 2 ADP + Carbamoylphosphate | cytosol | 6.3.4.16, 2.7.2.5 | NZ_CP032707_1_1582541_1579248 | -
Carbamoyl-phosphate:L-ornithine carbamoyltransferase | Carbamoylphosphate + Ornithine -> Phosphate + H+ + Citrulline | cytosol | 2.1.3.3 | - | -
L-Citrulline:L-aspartate ligase (AMP-forming) | ATP + L-Aspartate + Citrulline -> PPi + 2 H+ + AMP + L-Argininosuccinate | cytosol | 6.3.4.5 | NZ_CP032707_1_1149518_1148304 | -
2-(Nomega-L-arginino)succinate arginine-lyase (fumarate-forming) | L-Argininosuccinate <-> Fumarate + L-Arginine | cytosol | 4.3.2.1 | NZ_CP032707_1_1429315_1427930 | -
L-Arginine amidinohydrolase | H2O + L-Arginine -> Ornithine + Urea | cytosol | 3.5.3.1 | - | -

Genes: NZ_CP032707_1_1582541_1579248, NZ_CP032707_1_1429315_1427930, NZ_CP032707_1_1149518_1148304